Morganella_morganii_subsp_morganii_KT (TobyL98/RP2_gutFBA): Oxidative phosphorylation
Organism: Morganella morganii
3 reactions and 5 genes.

- 4 H+ [cytosol] + 0.5 O2 [cytosol] + Ubiquinol-8 [cytosol] => H2O [cytosol] + 4 H+ [extracellular space] + Ubiquinone-8 [cytosol]. Cytochrome Cbb3 oxidase (Ubiquinol), encoded by 1124991.3.peg.1484 and 1124991.3.peg.1485 and 1124991.3.peg.1486 and 1124991.3.peg.1487.
- 4 H+ [cytosol] + 0.5 O2 [cytosol] + Menaquinol 8 [cytosol] => H2O [cytosol] + 4 H+ [extracellular space] + Menaquinone 8 [cytosol]. Cytochrome oxidase, proton pump (Menaquinol), encoded by 1124991.3.peg.1484 and 1124991.3.peg.1485 and 1124991.3.peg.1486 and 1124991.3.peg.1487.
- H2O + Diphosphate => H+ + 2 phosphate in the cytosol. inorganic diphosphatase (EC 3.6.1.1), encoded by g.24411.CDS.465.

Genes: 1124991.3.peg.1484, 1124991.3.peg.1485, 1124991.3.peg.1486, 1124991.3.peg.1487, g.24411.CDS.465